KBase model GCF_001655245.1: Glycine, serine and threonine metabolism
Organism: Mycolicibacterium vaccae 95051
25 reactions and 40 genes.
The model file names no subsystems; reactions are grouped by the subsystem or pathway that their identifiers have in BiGG, VMH, KEGG or MetaCyc, so a group may be only a fragment of its pathway.

reaction | equation | compartment | EC | gene rule | PMID
rxn00337_c0: ATP:L-aspartate 4-phosphotransferase | ATP + L-Aspartate <-> ADP + 4-Phospho-L-aspartate | cytosol | 2.7.2.4 | MYVA_RS26245 | -
rxn01643_c0: L-Aspartate-4-semialdehyde:NADP+ oxidoreductase (phosphorylating) | NADPH + H+ + 4-Phospho-L-aspartate -> NADP + Phosphate + L-Aspartate4-semialdehyde | cytosol | 1.2.1.11 | MYVA_RS26240 | -
rxn01301_c0: L-Homoserine:NAD+ oxidoreductase | NAD + L-Homoserine <-> NADH + H+ + L-Aspartate4-semialdehyde | cytosol | 1.1.1.3 | MYVA_RS20280 | -
rxn01302_c0: L-Homoserine:NADP+ oxidoreductase | NADP + L-Homoserine <-> NADPH + H+ + L-Aspartate4-semialdehyde | cytosol | 1.1.1.3 | MYVA_RS20280 | -
rxn01102_c0: ATP:(R)-glycerate 3-phosphotransferase | ATP + Glycerate <-> ADP + H+ + 3-Phosphoglycerate | cytosol | 2.7.1.31 | MYVA_RS17135 | -
rxn01101_c0: 3-Phospho-D-glycerate:NAD+ 2-oxidoreductase | NAD + 3-Phosphoglycerate <-> NADH + H+ + 3-Phosphonooxypyruvate | cytosol | 1.1.1.95 | MYVA_RS09810 and MYVA_RS01820 and MYVA_RS03935 and MYVA_RS00215 | -
rxn02914_c0: 3-Phosphoserine:2-oxoglutarate aminotransferase | 2-Oxoglutarate + phosphoserine <-> L-Glutamate + 3-Phosphonooxypyruvate | cytosol | 2.6.1.52 | MYVA_RS23590 | -
rxn00433_c0: Sarcosine:oxygen oxidoreductase (demethylating) | H2O + O2 + Sarcosine -> H2O2 + Glycine + Formaldehyde | cytosol | 1.5.3.1 | MYVA_RS26280 and MYVA_RS28555 | -
rxn00692_c0: 5,10-Methylenetetrahydrofolate:glycine hydroxymethyltransferase | H2O + Glycine + 5-10-Methylenetetrahydrofolate <-> L-Serine + Tetrahydrofolate | cytosol | 2.1.2.1 | MYVA_RS21840 | -
rxn00165_c0: L-serine ammonia-lyase | L-Serine -> NH3 + Pyruvate | cytosol | 4.2.1.13, 4.3.1.17, 4.3.1.19 | MYVA_RS00055 | -
rxn01964_c0: L-serine hydro-lyase [adding 1-C-(indol-3-yl)glycerol 3-phosphate; L-tryptophan and glyceraldehyde-3-phosphate-forming] | L-Serine + Indoleglycerol phosphate -> H2O + L-Tryptophan + Glyceraldehyde3-phosphate | cytosol | 4.2.1.20 | MYVA_RS13215 and MYVA_RS13220 | -
rxn06600_c0: S-aminomethyldihydrolipoylprotein:(6S)-tetrahydrofolate aminomethyltransferase (ammonia-forming) | Tetrahydrofolate + S-Aminomethyldihydrolipoylprotein -> NH3 + 5-10-Methylenetetrahydrofolate + Dihydrolipolprotein | cytosol | 2.1.2.10 | MYVA_RS17160 and MYVA_RS14260 | -
rxn06493_c0: dihydrolipoylprotein:NAD+ oxidoreductase | NAD + Dihydrolipolprotein <-> NADH + H+ + Lipoylprotein | cytosol | 1.8.1.4 | (MYVA_RS03080 and MYVA_RS06690) or (MYVA_RS14345 and MYVA_RS14260) or MYVA_RS14260 | -
rxn06377_c0: glycine:lipoylprotein oxidoreductase (decarboxylating and acceptor-aminomethylating) | Glycine + H+ + Lipoylprotein -> CO2 + S-Aminomethyldihydrolipoylprotein | cytosol | 1.4.4.2 | MYVA_RS14345 | -
rxn00269_c0: glycine:oxygen oxidoreductase (deaminating) | H2O + O2 + Glycine -> NH3 + H2O2 + Glyoxalate | cytosol | 1.4.3.19, 1.4.3.2, 1.4.3.3 | MYVA_RS02670 | -
rxn00541_c0: L-threonine acetaldehyde-lyase (glycine-forming) | L-Threonine <-> Glycine + Acetaldehyde | cytosol | 4.1.2.5 | MYVA_RS04795 | -
rxn01833_c0: Aminoacetone:oxygen oxidoreductase(deaminating)(flavin-containing) | H2O + O2 + Aminoacetone -> NH3 + H2O2 + 2-Oxopropanal | cytosol | 1.4.3.21, 1.4.3.4 | MYVA_RS10410 and MYVA_RS16130 | -
rxn01300_c0: ATP:L-homoserine O-phosphotransferase | ATP + L-Homoserine <-> ADP + H+ + O-Phospho-L-homoserine | cytosol | 2.7.1.39 | MYVA_RS20270 | -
rxn01069_c0: O-phospho-L-homoserine phosphate-lyase (adding water;L-threonine-forming) | H2O + O-Phospho-L-homoserine -> Phosphate + L-Threonine | cytosol | 4.2.3.1, 4.2.99.2 | MYVA_RS20275 | -
rxn00737_c0: L-threonine ammonia-lyase (2-oxobutanoate-forming) | L-Threonine -> NH3 + 2-Oxobutyrate | cytosol | 4.3.1.19 | MYVA_RS14855 or MYVA_RS13045 | -
rxn00420_c0: O-phospho-L-serine phosphohydrolase | H2O + phosphoserine -> Phosphate + L-Serine | cytosol | 3.1.3.3 | MYVA_RS03350 and MYVA_RS09590 and MYVA_RS25830 and MYVA_RS14910 and MYVA_RS18845 | -
rxn00742_c0: L-cystathionine cysteine-lyase (deaminating; 2-oxobutanoate-forming) | H2O + Cystathionine -> NH3 + L-Cysteine + 2-Oxobutyrate | cytosol | 4.4.1.1 | MYVA_RS21915 and MYVA_RS09890 | -
rxn10770_c0: choline dehydrogenase | NAD + Choline <-> NADH + H+ + Betaine aldehyde | cytosol | 1.1.1.1 | MYVA_RS26650 and MYVA_RS15470 and MYVA_RS16820 and MYVA_RS15330 | -
rxn01867_c0: p-cumic alcohol:NAD+ oxidoreductase | H2O + NAD + Betaine aldehyde -> NADH + 2 H+ + BET | cytosol | 1.2.1.8 | MYVA_RS05535 | -
rxn01868_c0: p-Cumic alcohol:NADP+ oxidoreductase | H2O + NADP + Betaine aldehyde -> NADPH + 2 H+ + BET | cytosol | 1.2.1.8 | MYVA_RS05535 | -